Tropane, piperidine and pyridine alkaloid biosynthesis in Pseudomonas stutzeri RCH2
Subsystem of Path2Models BMID000000142772, a genome-scale metabolic model of Pseudomonas stutzeri RCH2. It holds 2 reactions and 4 genes.
The model assigns no subsystems; reactions are grouped by the KEGG pathway of their KEGG reaction, so a group may be only a fragment of its pathway. Arrows are two-way because the pipeline did not curate directions.

- 2-oxoglutarate + L-phenylalanine ⇌ keto-phenylpyruvate + L-glutamate in the intracellular. L-Phenylalanine:2-oxoglutarate aminotransferase (EC 2.6.1.1, 2.6.1.24, 2.6.1.42, 2.6.1.5, 2.6.1.57, 2.6.1.58, 2.6.1.60, 2.6.1.7, 2.6.1.9), encoded by Psest_0779 or Psest_1295 or Psest_1985 or Psest_3297.
- pyruvate + L-phenylalanine ⇌ keto-phenylpyruvate + L-alanine zwitterion in the intracellular. L-phenylalanine:pyruvate aminotransferase (EC 2.6.1.58), encoded by Psest_0779 or Psest_1295 or Psest_1985 or Psest_3297.

Genes: Psest_0779, Psest_1295, Psest_1985, Psest_3297